Nitrogen metabolism in an organism or community that the file does not name
Subsystem of 7120_Two-cell_model (extrevaro/CYANICA), a genome-scale metabolic model of an organism or community that the file does not name. It holds 21 reactions and 15 genes.

1. ethylnitronate:oxygen 2-oxidoreductase (nitrite-forming), EC 1.13.12.16
   O2 + Ethylnitronate + Reduced FMN <=> H2O + Acetaldehyde + Nitrite + FMN  (vegetative cell cytoplasm)
   Genes: alr5356

2. Ammonia:ferredoxin oxidoreductase, EC 1.7.7.1
   7 H+ + 6 Reduced ferredoxin + Nitrite => 2 H2O + 6 Oxidized ferredoxin + NH3  (vegetative cell cytoplasm)
   Genes: alr0607

3. L-Glutamate:NADP+ oxidoreductase (deaminating), EC 1.4.1.13, 1.4.1.14, 1.4.1.3, 1.4.1.4
   H+ + NADPH + 2-Oxoglutarate + NH3 => H2O + NADP+ + L-Glutamate  (vegetative cell cytoplasm)
   Genes: alr4255

4. L-Glutamate:ammonia ligase (ADP-forming), EC 6.3.1.2
   ATP + L-Glutamate + NH3 => ADP + Pi + L-Glutamine  (vegetative cell cytoplasm)
   Genes: alr2328

5. L-Glutamate:ferredoxin oxidoreductase (transaminating), EC 1.4.7.1
   2 H+ + 2-Oxoglutarate + L-Glutamine + 2 Reduced ferredoxin => 2 L-Glutamate + 2 Oxidized ferredoxin  (vegetative cell cytoplasm)
   Genes: alr4344

6. L-Glutamine amidohydrolase, EC 1.4.1.13, 3.5.1.2, 3.5.1.38, 6.3.5.4, 6.3.5.5
   H2O + L-Glutamine => L-Glutamate + NH3  (vegetative cell cytoplasm)
   Genes: all2934 or all4774

7. Nitrite:ferredoxin oxidoreductase, EC 1.7.7.2
   2 H+ + 2 Reduced ferredoxin + Nitrate => H2O + 2 Oxidized ferredoxin + Nitrite  (vegetative cell cytoplasm)
   Genes: alr0612

8. Cyanate C-N-lyase, EC 4.2.1.104
   H+ + Bicarbonate + Cyanate <=> CO2 + Carbamate  (vegetative cell cytoplasm)
   Genes: all1291

9. carbamate hydro-lyase
   Carbamate => NH3 + CO2  (vegetative cell cytoplasm)

10. Carbonic acid hydro-lyase, EC 4.2.1.1
   Bicarbonate + H+ <=> CO2 + H2O  (vegetative cell carboxysome)
   Genes: all2910 or all2929

11. RA0161
   NH4+ <=> H+ + NH3  (vegetative cell cytoplasm)

12. R00025, EC 1.13.12.16
   O2 + Ethylnitronate + Reduced FMN <=> H2O + Acetaldehyde + Nitrite + FMN  (heterocyst cytoplasm)
   Genes: alr5356

13. R00790, EC 1.7.7.1
   7 H+ + 6 Reduced ferredoxin + Nitrite => 2 H2O + 6 Oxidized ferredoxin + NH3  (heterocyst cytoplasm)
   Genes: alr0607

14. R00248, EC 1.4.1.13, 1.4.1.14, 1.4.1.3, 1.4.1.4
   H+ + NADPH + 2-Oxoglutarate + NH3 => H2O + NADP+ + L-Glutamate  (heterocyst cytoplasm)
   Genes: alr4255

15. R00253, EC 6.3.1.2
   ATP + L-Glutamate + NH3 => ADP + Pi + L-Glutamine  (heterocyst cytoplasm)
   Genes: alr2328

16. R00256, EC 1.4.1.13, 3.5.1.2, 3.5.1.38, 6.3.5.4, 6.3.5.5
   H2O + L-Glutamine => L-Glutamate + NH3  (heterocyst cytoplasm)
   Genes: all2934 or all4774

17. R00791, EC 1.7.7.2
   2 H+ + 2 Reduced ferredoxin + Nitrate => H2O + 2 Oxidized ferredoxin + Nitrite  (heterocyst cytoplasm)
   Genes: alr0612

18. R03546, EC 4.2.1.104
   H+ + Bicarbonate + Cyanate <=> CO2 + Carbamate  (heterocyst cytoplasm)
   Genes: all1291

19. R07316
   Carbamate => NH3 + CO2  (heterocyst cytoplasm)

20. R05185, EC 1.18.6.1
   8 H+ + 16 ATP + 16 H2O + 8 Reduced ferredoxin + N2 => 16 ADP + 16 Pi + 8 Oxidized ferredoxin + 2 NH3 + H2  (heterocyst cytoplasm)
   Genes: all1440 and all1454 and all1455 and alr0874

21. RA0161
   NH4+ <=> H+ + NH3  (heterocyst cytoplasm)